One subsystem of Coxiella_burnetii_RSA_493_SEED_model (dengxiao01/model_contorl), a genome-scale metabolic model of Coxiella burnetii RSA 493: 4 reactions and 3 genes.
The model file names no subsystems; reactions are grouped by the subsystem or pathway that their identifiers have in BiGG, VMH, KEGG or MetaCyc, so a group may be only a fragment of its pathway.

1. mnxr145716c3, EC 1.5.1.20, 1.5.1.54
   NADH + (6R)-5,10-methylene-5,6,7,8-tetrahydrofolate + H(+) ⇌ (6S)-5-methyl-5,6,7,8-tetrahydrofolate + NAD(+)  (cytoplasm)
   Genes: peg.1962

2. mnxr145718c3, EC 1.5.1.20, 1.5.1.53
   (6R)-5,10-methylene-5,6,7,8-tetrahydrofolate + H(+) + NADPH ⇌ (6S)-5-methyl-5,6,7,8-tetrahydrofolate + NADP(+)  (cytoplasm)
   Genes: peg.1962

3. mnxr153621c3, EC 6.3.3.2
   5-formyltetrahydrofolate + ATP → ADP + 5,10-methenyltetrahydrofolate + phosphate  (cytoplasm)
   Genes: peg.63

4. mnxr165700c3, EC 2.1.2.2
   N(2)-formyl-N(1)-(5-phospho-beta-D-ribosyl)glycinamide + (6S)-5,6,7,8-tetrahydrofolate + H(+) ⇌ (6S)-10-formyltetrahydrofolate + N(1)-(5-phospho-beta-D-ribosyl)glycinamide  (cytoplasm)
   Genes: peg.1661

Subsystem: One carbon pool by folate